Lactobacillus casei 12A (Tjmoutinho/Lactobacillus): Methane metabolism
Organism: Lacticaseibacillus casei 12A
4 reactions and 8 genes.
The model file names no subsystems; reactions are grouped by the subsystem or pathway that their identifiers have in BiGG, VMH, KEGG or MetaCyc, so a group may be only a fragment of its pathway.

- D-arabino-6-Phospho-hex-3-ulose <=> D-fructose-6-phosphate in the cytosol. D-arabino-hex-3-ulose-6-phosphate isomerase (EC 5.3.1.27), encoded by 1051650_._8_._peg_._2891.
- ATP + D-fructose-6-phosphate <=> ADP + H+ + D-fructose-1,6-bisphosphate in the cytosol. ATP:D-fructose-6-phosphate 1-phosphotransferase (EC 2.7.1.11), encoded by 1051650_._8_._peg_._1617 or 1051650_._8_._peg_._1110.
- H2O + D-fructose-1,6-bisphosphate => Phosphate + D-fructose-6-phosphate in the cytosol. D-Fructose-1,6-bisphosphate 1-phosphohydrolase (EC 3.1.3.11), encoded by 1051650_._8_._peg_._1357 or 1051650_._8_._peg_._1106.
- D-fructose-1,6-bisphosphate <=> Glycerone-phosphate + Glyceraldehyde3-phosphate in the cytosol. D-fructose-1,6-bisphosphate D-glyceraldehyde-3-phosphate-lyase (glycerone-phosphate-forming) (EC 4.1.2.13), encoded by 1051650_._8_._peg_._1513 or 1051650_._8_._peg_._670 or 1051650_._8_._peg_._836.